AGORA 1.03 Rothia aeria F0474: Galactose metabolism
Organism: Rothia aeria F0474
4 reactions and 4 genes.

reaction | equation | compartment | EC | gene rule | PMID
2-dehydro-3-deoxy-6-phosphogalactonate aldolase | 2-Dehydro-3-deoxy-D-galactonate 6-phosphate <-> Glyceraldehyde 3-phosphate + pyruvate | cytosol | 4.1.2.21, 4.1.2.55 | g.24422.CDS.1092 | -
Galactokinase | ATP + D-Galactose -> ADP + (2R,3R,4S,5R,6R)-3,4,5-trihydroxy-6-(hydroxymethyl)oxan-2-yl phosphate + H+ | cytosol | - | g.24422.CDS.1067 | -
UTP-Glucose-1-Phosphate Uridylyltransferase | D-Glucose 1-phosphate + H+ + UTP <-> Diphosphate + UDPglucose | cytosol | - | g.24422.CDS.1604 | -
UDPglucose 4-Epimerase | UDPglucose <-> UDP-D-galactose(2-) | cytosol | 5.1.3.2 | g.24422.CDS.2004 | -